Fatty acid biosynthesis in Lactobacillus delbrueckii subsp. bulgaricus
Subsystem of Lactobacillus delbrueckii subsp. bulgaricus ATCC BAA-365 (Tjmoutinho/Lactobacillus), a genome-scale metabolic model of Lactobacillus delbrueckii subsp. bulgaricus. It holds 18 reactions and 4 genes.
The model file names no subsystems; reactions are grouped by the subsystem or pathway that their identifiers have in BiGG, VMH, KEGG or MetaCyc, so a group may be only a fragment of its pathway.

reaction | equation | compartment | EC | gene rule | PMID
Dodecanoyl-[acyl-carrier protein]:malonyl-CoA C-acyltransferase(decarboxylating, oxoacyl- and enoyl-reducing) | NADH + 2 H+ + (2E)-Dodecenoyl-[acp] => NAD + Dodecanoyl-ACP | cytosol | 1.3.1.9, 2.3.1.86 | 321956_._7_._peg_._821 | -
dodecanoyl-[acyl-carrier-protein]:malonyl-[acyl-carrier-protein] C-acyltransferase (decarboxylating) | Dodecanoyl-ACP + Malonyl-acyl-carrierprotein- => CO2 + 3-oxotetradecanoyl-acp + ACP | cytosol | 2.3.1.179, 2.3.1.180, 2.3.1.41 | 321956_._7_._peg_._811 and 321956_._7_._peg_._815 | -
[Acyl-carrier-protein] acetyltransferase | CoA + H+ + hexadecanoyl-acp <=> Palmitoyl-CoA + ACP | cytosol | - | 321956_._7_._peg_._813 | -
Malonyl-CoA:[acyl-carrier-protein] S-malonyltransferase | H+ + Malonyl-CoA + ACP <=> CoA + Malonyl-acyl-carrierprotein- | cytosol | 2.3.1.39, 2.3.1.85, 2.3.1.86 | 321956_._7_._peg_._813 | -
butyryl-[acyl-carrier protein]:malonyl-[acyl-carrier-protein] C-acyltransferase (decarboxylating) | Butyryl-ACP + Malonyl-acyl-carrierprotein- => CO2 + 3-Oxohexanoyl-[acp] + ACP | cytosol | 2.3.1.179, 2.3.1.180, 2.3.1.41 | 321956_._7_._peg_._811 and 321956_._7_._peg_._815 | -
acetyl-CoA:[acyl-carrier-protein] S-acetyltransferase | Acetyl-CoA + ACP <=> CoA + Acetyl-ACP | cytosol | 2.3.1.179, 2.3.1.180, 2.3.1.38 | 321956_._7_._peg_._811 and 321956_._7_._peg_._815 | -
Acyl-[acyl-carrier-protein]:malonyl-[acyl-carrier-protein] C-acyltransferase (decarboxylating) | Malonyl-acyl-carrierprotein- + Acetyl-ACP => CO2 + Acetoacetyl-ACP + ACP | cytosol | 2.3.1.179, 2.3.1.180, 2.3.1.41 | 321956_._7_._peg_._811 and 321956_._7_._peg_._815 | -
hexanoyl-[acyl-carrier protein]:malonyl-[acyl-carrier-protein] C-acyltransferase (decarboxylating) | H+ + Hexanoyl-ACP + Malonyl-acyl-carrierprotein- => CO2 + 3-oxooctanoyl-acp + ACP | cytosol | 2.3.1.179, 2.3.1.180, 2.3.1.41 | 321956_._7_._peg_._811 and 321956_._7_._peg_._815 | -
Decanoyl-[acyl-carrier protein]:malonyl-[acyl-carrier-protein] C-acyltransferase (decarboxylating) | Decanoyl-ACP + Malonyl-acyl-carrierprotein- => CO2 + 3-oxododecanoyl-acp + ACP | cytosol | 2.3.1.179, 2.3.1.180, 2.3.1.41 | 321956_._7_._peg_._811 and 321956_._7_._peg_._815 | -
Tetradecanoyl-[acyl-carrier protein]:malonyl-[acyl-carrier-protein] C-acyltransferase (decarboxylating) | Myristoyl-ACP + Malonyl-acyl-carrierprotein- => CO2 + 3-oxohexadecanoyl-acp + ACP | cytosol | 2.3.1.179, 2.3.1.180, 2.3.1.41 | 321956_._7_._peg_._811 and 321956_._7_._peg_._815 | -
Octanoyl-[acyl-carrier protein]:malonyl-[acyl-carrier-protein] C-acyltransferase (decarboxylating) | Octanoyl-ACP + Malonyl-acyl-carrierprotein- => CO2 + 3-oxodecanoyl-acp + ACP | cytosol | 2.3.1.179, 2.3.1.180, 2.3.1.41 | 321956_._7_._peg_._811 and 321956_._7_._peg_._815 | -
Decanoyl-[acyl-carrier protein]:malonyl-CoA C-acyltransferase(decarboxylating, oxoacyl- and enoyl-reducing) | NADH + 2 H+ + (2E)-Decenoyl-[acp] => NAD + Decanoyl-ACP | cytosol | 1.3.1.9, 2.3.1.86 | 321956_._7_._peg_._821 | -
Butyryl-[acyl-carrier protein]:malonyl-CoA C-acyltransferase(decarboxylating, oxoacyl- and enoyl-reducing) | NADH + 2 H+ + But-2-enoyl-[acyl-carrier protein] => NAD + Butyryl-ACP | cytosol | 1.3.1.9, 2.3.1.86 | 321956_._7_._peg_._821 | -
rxn07579 | NADH + H+ + (2E)-Octadecenoyl-[acp] <=> NAD + Stearoyl-[acyl-carrier protein] | cytosol | 1.3.1.-, 1.3.1.9 | 321956_._7_._peg_._821 | -
Octanoyl-[acyl-carrier protein]:malonyl-CoA C-acyltransferase(decarboxylating, oxoacyl- and enoyl-reducing) | NADH + H+ + (2E)-Octenoyl-[acp] => NAD + Octanoyl-ACP | cytosol | 1.3.1.9, 2.3.1.86 | 321956_._7_._peg_._821 | -
Hexadecanoyl-[acyl-carrier protein]:malonyl-CoA C-acyltransferase(decarboxylating, oxoacyl- and enoyl-reducing) | NADH + H+ + (2E)-Hexadecenoyl-[acp] => NAD + hexadecanoyl-acp | cytosol | 1.3.1.9, 2.3.1.86 | 321956_._7_._peg_._821 | -
Tetradecanoyl-[acyl-carrier protein]:malonyl-CoA C-acyltransferase(decarboxylating, oxoacyl- and enoyl-reducing) | NADH + 2 H+ + (2E)-Tetradecenoyl-[acp] => NAD + Myristoyl-ACP | cytosol | 1.3.1.9, 2.3.1.86 | 321956_._7_._peg_._821 | -
Hexanoyl-[acyl-carrier protein]:malonyl-CoA C-acyltransferase(decarboxylating, oxoacyl- and enoyl-reducing) | NADH + H+ + (2E)-Hexenoyl-[acp] => NAD + Hexanoyl-ACP | cytosol | 1.3.1.9, 2.3.1.86 | 321956_._7_._peg_._821 | -

Genes: 321956_._7_._peg_._811, 321956_._7_._peg_._815, 321956_._7_._peg_._821, 321956_._7_._peg_._813